SRR9220737.asm1 (Gibbons-Lab/2021_microbiome_course_data): Energy Production and Conversion
Organism: an organism or community that the file does not name
5 reactions and 2 genes.
The model file names no subsystems; reactions are grouped by the subsystem or pathway that their identifiers have in BiGG, VMH, KEGG or MetaCyc, so a group may be only a fragment of its pathway.

1. Salicin 6-phosphate glucohydrolase (6PHBG2)
   H2O + Salicin 6-phosphate <=> 2-(Hydroxymethyl)phenol + Beta D glucose 6 phosphate  (cytosol)
   Genes: k141_22_110

2. Acetolactate synthase (ACLS_a), EC 2.2.1.6
   H+ + Pyruvate + Thiamine diphosphate => CO2 + Hydroxy ethyl Thiamin diphosphate  (cytosol)
   MetaNetX MNXR95272

3. Glyceraldehyde-3-phosphate dehydrogenase (GAPD_1)
   Glyceraldehyde 3-phosphate + Nicotinamide adenine dinucleotide + Phosphate => 3-Phospho-D-glyceroyl phosphate + Nicotinamide adenine dinucleotide - reduced + H+  (cytosol)
   Genes: k141_30_70

4. Malate dehydrogenase (menaquinone 7 as acceptor) (MDH3_1)
   L-Malate + Menaquinone 7 => Menaquinol 7 + Oxaloacetate  (cytosol)

5. D-ribulokinase (reversible) (RBK_Dr_1)
   ATP + D-Ribulose => ADP + D-Ribulose 5-phosphate + H+  (cytosol)

Genes: k141_22_110, k141_30_70